Others in Escherichia coli KTE148
Subsystem of AGORA2 Escherichia coli KTE148, a genome-scale metabolic model of Escherichia coli KTE148, version 2.01. It holds 6 reactions and 8 genes.

- L-Carnitinyl-CoA ⇌ crotonobetainyl-CoA + H2O in the cytosol. Carnityl-CoA dehydratse (EC 4.2.1.149), encoded by WP_000004399.1 or WK7_RS23675. MetaNetX MNXR20191.
- 2,3-Dihydroxybenzoate + ATP + H+ → (2,3-Dihydroxybenzoyl)adenylate + Diphosphate in the cytosol. 2,3-dihydroxybenzoate adenylate synthase (EC 2.7.7.58), encoded by WK7_RS21220. MetaNetX MNXR1543.
- L-Arginyl-Protein + H2O + H+ ⇌ Ammonium + Protein L-citrulline in the cytosol. Protein arginine iminohydrolase, encoded by WK7_RS21565.
- NADP+ + Protein dithiol ⇌ H+ + NADPH + Protein disulfide in the cytosol. NADPH protein-disulfide oxidoreductase, encoded by WK7_RS02830. MetaNetX MNXR7442.
- ATP + Dephospho-CoA + H+ ⇌ Adenine + 2-(5-triphosphoribosyl)-3-dephospho-CoA in the cytosol. triphosphoribosyl-dephospho-CoA synthase, encoded by WP_001295473.1 or WK7_RS11335.
- H2O + Peptide-L-methionine + Oxidized thioredoxin ⇌ Peptide-L-methionine (R)-S-oxide + Reduced thioredoxin in the cytosol. Peptide-methionine thioredoxin-disulfide S-oxidoreductase, encoded by WK7_RS15180. MetaNetX MNXR85179.

Genes: WP_000004399.1, WK7_RS23675, WK7_RS21220, WK7_RS21565, WK7_RS02830, WP_001295473.1, WK7_RS11335, WK7_RS15180